One subsystem of Lactobacillus rhamnosus strain 308 (Tjmoutinho/Lactobacillus), a genome-scale metabolic model of Lacticaseibacillus rhamnosus: 15 reactions and 15 genes.
The model file names no subsystems; reactions are grouped by the subsystem or pathway that their identifiers have in BiGG, VMH, KEGG or MetaCyc, so a group may be only a fragment of its pathway.

- 2-Oxoglutarate + L-histidinol-phosphate <-> L-Glutamate + imidazole acetol-phosphate in the cytosol. 5-Amino-2-oxopentanoate:2-oxoglutarate aminotransferase (EC 2.6.1.9), encoded by 47715__SBML_DOTXSBML_DOT__peg_._1154 or 47715__SBML_DOTXSBML_DOT__peg_._1166.
- H2O + N-Formyl-L-glutamate <-> L-Glutamate + Formate in the cytosol. N-Formyl-L-glutamate amidohydrolase (EC 3.5.1.68), encoded by 47715__SBML_DOTXSBML_DOT__peg_._3.
- L-Glutamate + Formamide -> H2O + N-Formimino-L-glutamate in the cytosol. N-Formimino-L-glutamate formiminohydrolase (EC 3.5.3.8), encoded by 47715__SBML_DOTXSBML_DOT__peg_._209.
- L-Glutamate + 5-Formiminotetrahydrofolate <-> Tetrahydrofolate + N-Formimino-L-glutamate in the cytosol. 5-Formiminotetrahydrofolate:L-glutamate N-formiminotransferase (EC 2.1.2.5), encoded by 47715__SBML_DOTXSBML_DOT__peg_._75.
- H2O + N-Formyl-L-aspartate <-> L-Aspartate + Formate in the cytosol. N-Formyl-L-aspartate amidohydrolase (EC 3.5.1.15, 3.5.1.8), encoded by 47715__SBML_DOTXSBML_DOT__peg_._1016.
- ATP + PRPP -> PPi + H+ + Phosphoribosyl-ATP in the cytosol. 1-(5-phospho-D-ribosyl)-ATP:diphosphate phospho-alpha-D-ribosyl-transferase (EC 2.4.2.17), encoded by 47715__SBML_DOTXSBML_DOT__peg_._1165.
- H2O + Phosphoribosyl-ATP -> PPi + 2 H+ + Phosphoribosyl-AMP in the cytosol. Phosphoribosyl-ATP pyrophosphohydrolase (EC 3.6.1.31), encoded by (47715__SBML_DOTXSBML_DOT__peg_._1155 or 47715__SBML_DOTXSBML_DOT__peg_._1156) and 47715__SBML_DOTXSBML_DOT__peg_._1156.
- H2O + Phosphoribosyl-AMP <-> phosphoribosylformiminoaicar-phosphate in the cytosol. 1-(5-phospho-D-ribosyl)-AMP 1,6-hydrolase (EC 3.5.4.19), encoded by (47715__SBML_DOTXSBML_DOT__peg_._1155 or 47715__SBML_DOTXSBML_DOT__peg_._1156) and 47715__SBML_DOTXSBML_DOT__peg_._1156.
- H+ + phosphoribosylformiminoaicar-phosphate <-> phosphoribulosylformimino-AICAR-phosphate in the cytosol. N-(5'-Phospho-D-ribosylformimino)-5-amino-1- (5''-phospho-D-ribosyl)-4-imidazolecarboxamide ketol-isomerase (EC 5.3.1.16), encoded by 47715__SBML_DOTXSBML_DOT__peg_._1158.
- L-Glutamine + phosphoribulosylformimino-AICAR-phosphate -> L-Glutamate + 2 H+ + D-erythro-imidazol-glycerol-phosphate + AICAR in the cytosol. Imidazole-glycerol-3-phosphate synthase (EC 2.4.2.-, 4.1.3.-, 4.3.2.10), encoded by 47715__SBML_DOTXSBML_DOT__peg_._1157.
- D-erythro-imidazol-glycerol-phosphate -> H2O + imidazole acetol-phosphate in the cytosol. D-erythro-1-(Imidazol-4-yl)glycerol 3-phosphate hydro-lyase (EC 4.2.1.19), encoded by 47715__SBML_DOTXSBML_DOT__peg_._1160.
- H2O + L-histidinol-phosphate -> Phosphate + L-Histidinol in the cytosol. L-Histidinol-phosphate phosphohydrolase (EC 3.1.3.15), encoded by 47715__SBML_DOTXSBML_DOT__peg_._2188.
- NAD + L-Histidinol <-> NADH + H+ + L-Histidinal in the cytosol. L-Histidinol:NAD+ oxidoreductase (EC 1.1.1.23), encoded by 47715__SBML_DOTXSBML_DOT__peg_._1162 or 47715__SBML_DOTXSBML_DOT__peg_._1162.
- H2O + NAD + L-Histidinal -> NADH + 2 H+ + L-Histidine in the cytosol. L-Histidinal:NAD+ oxidoreductase (EC 1.1.1.23), encoded by 47715__SBML_DOTXSBML_DOT__peg_._1162 or 47715__SBML_DOTXSBML_DOT__peg_._1162.
- H2O + Anserine <-> beta-Alanine + 1-Methylhistidine in the cytosol. beta-Alanyl-N(pai)-methyl-L-histidine hydrolase (EC 3.4.13.20, 3.4.13.5), encoded by 47715__SBML_DOTXSBML_DOT__peg_._1971.

Genes: 47715__SBML_DOTXSBML_DOT__peg_._1154, 47715__SBML_DOTXSBML_DOT__peg_._1166, 47715__SBML_DOTXSBML_DOT__peg_._1165, 47715__SBML_DOTXSBML_DOT__peg_._2188, 47715__SBML_DOTXSBML_DOT__peg_._1162, 47715__SBML_DOTXSBML_DOT__peg_._3, 47715__SBML_DOTXSBML_DOT__peg_._1155, 47715__SBML_DOTXSBML_DOT__peg_._1156, 47715__SBML_DOTXSBML_DOT__peg_._1971, 47715__SBML_DOTXSBML_DOT__peg_._1158, 47715__SBML_DOTXSBML_DOT__peg_._1016, 47715__SBML_DOTXSBML_DOT__peg_._1157, 47715__SBML_DOTXSBML_DOT__peg_._209, 47715__SBML_DOTXSBML_DOT__peg_._1160, 47715__SBML_DOTXSBML_DOT__peg_._75

Subsystem: Histidine metabolism